One subsystem of GCA_029023865.1 (dienerlab/2026_strain_course), a genome-scale metabolic model of an organism or community that the file does not name: 3 reactions and 3 genes.

1. Chorismate pyruvatemutase, EC 5.4.99.5
   Chorismate -> Prephenate  (cytosol)
   Genes: CP118969_1_651

2. L-arogenate:2-oxoglutarate aminotransferase, EC 2.6.1.1, 2.6.1.57, 2.6.1.27
   Oxaloacetate + Pretyrosine <-> L-Aspartate + Prephenate  (cytosol)
   Genes: CP118969_1_550 or CP118969_1_56

3. L-arogenate:2-oxoglutarate aminotransferase, EC 2.6.1.79
   2-Oxoglutarate + Pretyrosine <-> L-Glutamate + Prephenate  (cytosol)
   Genes: CP118969_1_550 or CP118969_1_56

Genes: CP118969_1_651, CP118969_1_550, CP118969_1_56

Subsystem: L-tyrosine biosynthesis II